Fatty acid synthesis in Salmonella enterica subsp enterica serovar Newport str CVM 35199
Subsystem of AGORA2 Salmonella enterica subsp enterica serovar Newport str CVM 35199, a genome-scale metabolic model of Salmonella enterica subsp enterica serovar Newport str CVM 35199, version 2.01. It holds 131 reactions and 12 genes.

1. 2-methylpropionyl-ACPmalonyl-[acyl-carrier-protein] C-acyltransferase (decarboxylating), EC 2.3.1.41
   2-methylpropionyl-ACP,isobutyryl-ACP + H+ + Malonyl-[acyl-carrier protein] => 4-methyl-3-oxo-pentanoyl-ACP + acyl carrier protein + CO2  (cytosol)
   Genes: SEEN199_RS43825 and SEEN199_RS43805
   MetaNetX MNXR47568

2. 4-methyl-3-oxo-pentanoyl-ACPNADP+ oxidoreductase, EC 1.1.1.100
   4-methyl-3-oxo-pentanoyl-ACP + H+ + NADPH <=> 4-methyl-3-hydroxy-pentanoyl-ACP + NADP+  (cytosol)
   Genes: SEEN199_RS28760 or SEEN199_RS43815
   MetaNetX MNXR27684

3. 3-methylbutanoyl-ACPmalonyl-[acyl-carrier-protein] C-acyltransferase (decarboxylating), EC 2.3.1.41
   3-methylbutanoyl-ACP,isovaleryl-ACP + H+ + Malonyl-[acyl-carrier protein] => 5-methyl-3-oxo-hexanoyl-ACP + acyl carrier protein + CO2  (cytosol)
   Genes: SEEN199_RS43825 and SEEN199_RS43805
   MetaNetX MNXR47561

4. 5-methyl-3-oxo-hexanoyl-ACPNADP+ oxidoreductase, EC 1.1.1.100
   5-methyl-3-oxo-hexanoyl-ACP + H+ + NADPH <=> 5-methyl-3-hydroxy-hexanoyl-ACP + NADP+  (cytosol)
   Genes: SEEN199_RS43815 or SEEN199_RS28760
   MetaNetX MNXR27659

5. 5-methyl-3-hydroxy-hexanoyl-ACP hydro-lyase, EC 4.2.1.59
   5-methyl-3-hydroxy-hexanoyl-ACP => 5-methyl-trans-hex-2-enoyl-ACP + H2O  (cytosol)
   MetaNetX MNXR27660

6. 5-methyl-trans-hex-2-enoyl-ACPNAD+ oxidoreductase (A-specific), EC 1.3.1.9
   5-methyl-trans-hex-2-enoyl-ACP + H+ + NADH => 5-methyl-hexanoyl-ACP + NAD+  (cytosol)
   Genes: SEEN199_RS37520
   MetaNetX MNXR27713

7. 5-methyl-hexanoyl-ACPmalonyl-[acyl-carrier-protein] C-acyltransferase (decarboxylating), EC 2.3.1.41
   5-methyl-hexanoyl-ACP + H+ + Malonyl-[acyl-carrier protein] => 7-methyl-3-oxo-octanoyl-ACP + acyl carrier protein + CO2  (cytosol)
   Genes: SEEN199_RS43825 and SEEN199_RS43805
   MetaNetX MNXR47562

8. 7-methyl-3-oxo-octanoyl-ACPNADP+ oxidoreductase, EC 1.1.1.100
   7-methyl-3-oxo-octanoyl-ACP + H+ + NADPH <=> 7-methyl-3-hydroxy-octanoyl-ACP + NADP+  (cytosol)
   Genes: SEEN199_RS28760 or SEEN199_RS43815
   MetaNetX MNXR27663

9. 7-methyl-3-hydroxy-octanoyl-ACP hydro-lyase, EC 4.2.1.59
   7-methyl-3-hydroxy-octanoyl-ACP => 7-methyl-trans-oct-2-enoyl-ACP + H2O  (cytosol)
   MetaNetX MNXR27664

10. 7-methyl-trans-oct-2-enoyl-ACPNAD+ oxidoreductase (A-specific), EC 1.3.1.9
   7-methyl-trans-oct-2-enoyl-ACP + H+ + NADH => 7-methyl-octanoyl-ACP + NAD+  (cytosol)
   Genes: SEEN199_RS37520
   MetaNetX MNXR27714

11. 7-methyl-octanoyl-ACPmalonyl-[acyl-carrier-protein] C-acyltransferase (decarboxylating), EC 2.3.1.41
   7-methyl-octanoyl-ACP + H+ + Malonyl-[acyl-carrier protein] => 9-methyl-3-oxo-decanoyl-ACP + acyl carrier protein + CO2  (cytosol)
   Genes: SEEN199_RS43825 and SEEN199_RS43805
   MetaNetX MNXR47563

12. 9-methyl-3-oxo-decanoyl-ACPNADP+ oxidoreductase, EC 1.1.1.100
   9-methyl-3-oxo-decanoyl-ACP + H+ + NADPH <=> 9-methyl-3-hydroxy-decanoyl-ACP + NADP+  (cytosol)
   Genes: SEEN199_RS28760 or SEEN199_RS43815
   MetaNetX MNXR27667

13. 9-methyl-3-hydroxy-decanoyl-ACP hydro-lyase, EC 4.2.1.59
   9-methyl-3-hydroxy-decanoyl-ACP => 9-methyl-trans-dec-2-enoyl-ACP + H2O  (cytosol)
   MetaNetX MNXR27668

14. 9-methyl-trans-dec-2-enoyl-ACPNAD+ oxidoreductase (A-specific), EC 1.3.1.9
   9-methyl-trans-dec-2-enoyl-ACP + H+ + NADH => 9-methyl-decanoyl-ACP + NAD+  (cytosol)
   Genes: SEEN199_RS37520
   MetaNetX MNXR27715

15. 9-methyl-decanoyl-ACPmalonyl-[acyl-carrier-protein] C-acyltransferase (decarboxylating), EC 2.3.1.41
   9-methyl-decanoyl-ACP + H+ + Malonyl-[acyl-carrier protein] => 11-methyl-3-oxo-dodecanoyl-ACP + acyl carrier protein + CO2  (cytosol)
   Genes: SEEN199_RS43825 and SEEN199_RS43805
   MetaNetX MNXR47564

16. 11-methyl-3-oxo-dodecanoyl-ACPNADP+ oxidoreductase, EC 1.1.1.100
   11-methyl-3-oxo-dodecanoyl-ACP + H+ + NADPH <=> 11-methyl-3-hydroxy-dodecanoyl-ACP + NADP+  (cytosol)
   Genes: SEEN199_RS43815 or SEEN199_RS28760
   MetaNetX MNXR27671

17. 11-methyl-3-hydroxy-dodecanoyl-ACP hydro-lyase, EC 4.2.1.59
   11-methyl-3-hydroxy-dodecanoyl-ACP => 11-methyl-trans-dodec-2-enoyl-ACP + H2O  (cytosol)
   MetaNetX MNXR27672

18. 11-methyl-trans-dodec-2-enoyl-ACPNAD+ oxidoreductase (A-specific), EC 1.3.1.9
   11-methyl-trans-dodec-2-enoyl-ACP + H+ + NADH => 11-methyl-dodecanoyl-ACP + NAD+  (cytosol)
   Genes: SEEN199_RS37520
   MetaNetX MNXR27716

19. 11-methyl-dodecanoyl-ACPmalonyl-[acyl-carrier-protein] C-acyltransferase (decarboxylating), EC 2.3.1.41
   11-methyl-dodecanoyl-ACP + H+ + Malonyl-[acyl-carrier protein] => 13-methyl-3-oxo-tetra-decanoyl-ACP + acyl carrier protein + CO2  (cytosol)
   Genes: SEEN199_RS43805 and SEEN199_RS43825
   MetaNetX MNXR47565

20. 13-methyl-3-oxo-tetra-decanoyl-ACPNADP+ oxidoreductase, EC 1.1.1.100
   13-methyl-3-oxo-tetra-decanoyl-ACP + H+ + NADPH <=> 13-methyl-3-hydroxy-tetra-decanoyl-ACP + NADP+  (cytosol)
   Genes: SEEN199_RS43815 or SEEN199_RS28760
   MetaNetX MNXR27675

21. 13-methyl-3-hydroxy-tetra-decanoyl-ACP hydro-lyase, EC 4.2.1.59
   13-methyl-3-hydroxy-tetra-decanoyl-ACP => 13-methyl-trans-tetra-dec-2-enoyl-ACP + H2O  (cytosol)
   MetaNetX MNXR27676

22. 13-methyl-trans-tetra-dec-2-enoyl-ACPNAD+ oxidoreductase (A-specific), EC 1.3.1.9
   13-methyl-trans-tetra-dec-2-enoyl-ACP + H+ + NADH => 13-methyl-tetra-decanoyl-ACP + NAD+  (cytosol)
   Genes: SEEN199_RS37520
   MetaNetX MNXR27717

23. 13-methyl-tetra-decanoyl-ACPmalonyl-[acyl-carrier-protein] C-acyltransferase (decarboxylating), EC 2.3.1.41
   13-methyl-tetra-decanoyl-ACP + H+ + Malonyl-[acyl-carrier protein] => 15-methyl-3-oxo-hexa-decanoyl-ACP + acyl carrier protein + CO2  (cytosol)
   Genes: SEEN199_RS43805 and SEEN199_RS43825
   MetaNetX MNXR47566

24. 15-methyl-3-oxo-hexa-decanoyl-ACPNADP+ oxidoreductase, EC 1.1.1.100
   15-methyl-3-oxo-hexa-decanoyl-ACP + H+ + NADPH <=> 15-methyl-3-hydroxy-hexa-decanoyl-ACP + NADP+  (cytosol)
   Genes: SEEN199_RS43815 or SEEN199_RS28760
   MetaNetX MNXR27679

25. 15-methyl-3-hydroxy-hexa-decanoyl-ACP hydro-lyase, EC 4.2.1.59
   15-methyl-3-hydroxy-hexa-decanoyl-ACP => 15-methyl-trans-hexa-dec-2-enoyl-ACP + H2O  (cytosol)
   MetaNetX MNXR27680

26. 15-methyl-trans-hexa-dec-2-enoyl-ACPNAD+ oxidoreductase (A-specific), EC 1.3.1.9
   15-methyl-trans-hexa-dec-2-enoyl-ACP + H+ + NADH => 15-methyl-hexa-decanoyl-ACP + NAD+  (cytosol)
   Genes: SEEN199_RS37520
   MetaNetX MNXR27718

27. 4-methyl-3-oxo-hexanoyl-ACPmalonyl-[acyl-carrier-protein] C-acyltransferase (decarboxylating), EC 2.3.1.41
   2-methylbutanoyl-ACP,2-methylbutyryl-ACP + H+ + Malonyl-[acyl-carrier protein] => 4-methyl-3-oxo-hexanoyl-ACP + acyl carrier protein + CO2  (cytosol)
   Genes: SEEN199_RS43805 and SEEN199_RS43825
   MetaNetX MNXR47554

28. 4-methyl-3-oxo-hexanoyl-ACPNADP+ oxidoreductase, EC 1.1.1.100
   4-methyl-3-oxo-hexanoyl-ACP + H+ + NADPH <=> 4-methyl-3-hydroxy-hexanoyl-ACP + NADP+  (cytosol)
   Genes: SEEN199_RS28760 or SEEN199_RS43815
   MetaNetX MNXR27634

29. 4-methyl-3-hydroxy-hexanoyl-ACP hydro-lyase, EC 4.2.1.59
   4-methyl-3-hydroxy-hexanoyl-ACP => 4-methyl-trans-hex-2-enoyl-ACP + H2O  (cytosol)
   MetaNetX MNXR27635

30. 4-methyl-trans-hex-2-enoyl-ACPNAD+ oxidoreductase (A-specific), EC 1.3.1.9
   4-methyl-trans-hex-2-enoyl-ACP + H+ + NADH => 4-methyl-hexanoyl-ACP + NAD+  (cytosol)
   Genes: SEEN199_RS37520
   MetaNetX MNXR27707

31. 4-methyl-hexanoyl-ACPmalonyl-[acyl-carrier-protein] C-acyltransferase (decarboxylating), EC 2.3.1.41
   4-methyl-hexanoyl-ACP + H+ + Malonyl-[acyl-carrier protein] => 6-methyl-3-oxo-octanoyl-ACP + acyl carrier protein + CO2  (cytosol)
   Genes: SEEN199_RS43825 and SEEN199_RS43805
   MetaNetX MNXR47555

32. 6-methyl-3-oxo-octanoyl-ACPNADP+ oxidoreductase, EC 1.1.1.100
   6-methyl-3-oxo-octanoyl-ACP + H+ + NADPH <=> 6-methyl-3-hydroxy-octanoyl-ACP + NADP+  (cytosol)
   Genes: SEEN199_RS28760 or SEEN199_RS43815
   MetaNetX MNXR27638

33. 6-methyl-3-hydroxy-octanoyl-ACP hydro-lyase, EC 4.2.1.59
   6-methyl-3-hydroxy-octanoyl-ACP => 6-methyl-trans-oct-2-enoyl-ACP + H2O  (cytosol)
   MetaNetX MNXR27639

34. 6-methyl-trans-oct-2-enoyl-ACPNAD+ oxidoreductase (A-specific), EC 1.3.1.9
   6-methyl-trans-oct-2-enoyl-ACP + H+ + NADH => 6-methyl-octanoyl-ACP + NAD+  (cytosol)
   Genes: SEEN199_RS37520
   MetaNetX MNXR27708

35. 6-methyl-octanoyl-ACPmalonyl-[acyl-carrier-protein] C-acyltransferase (decarboxylating), EC 2.3.1.41
   6-methyl-octanoyl-ACP + H+ + Malonyl-[acyl-carrier protein] => 8-methyl-3-oxo-decanoyl-ACP + acyl carrier protein + CO2  (cytosol)
   Genes: SEEN199_RS43825 and SEEN199_RS43805
   MetaNetX MNXR47556

36. 8-methyl-3-oxo-decanoyl-ACPNADP+ oxidoreductase, EC 1.1.1.100
   8-methyl-3-oxo-decanoyl-ACP + H+ + NADPH <=> 8-methyl-3-hydroxy-decanoyl-ACP + NADP+  (cytosol)
   Genes: SEEN199_RS43815 or SEEN199_RS28760
   MetaNetX MNXR27642

37. 8-methyl-3-hydroxy-decanoyl-ACP hydro-lyase, EC 4.2.1.59
   8-methyl-3-hydroxy-decanoyl-ACP => 8-methyl-trans-dec-2-enoyl-ACP + H2O  (cytosol)
   MetaNetX MNXR27643

38. 8-methyl-trans-dec-2-enoyl-ACPNAD+ oxidoreductase (A-specific), EC 1.3.1.9
   8-methyl-trans-dec-2-enoyl-ACP + H+ + NADH => 8-methyl-decanoyl-ACP + NAD+  (cytosol)
   Genes: SEEN199_RS37520
   MetaNetX MNXR27709

39. 8-methyl-decanoyl-ACPmalonyl-[acyl-carrier-protein] C-acyltransferase (decarboxylating), EC 2.3.1.41
   8-methyl-decanoyl-ACP + H+ + Malonyl-[acyl-carrier protein] => 10-methyl-3-oxo-dodecanoyl-ACP + acyl carrier protein + CO2  (cytosol)
   Genes: SEEN199_RS43825 and SEEN199_RS43805
   MetaNetX MNXR47557

40. 10-methyl-3-oxo-dodecanoyl-ACPNADP+ oxidoreductase, EC 1.1.1.100
   10-methyl-3-oxo-dodecanoyl-ACP + H+ + NADPH <=> 10-methyl-3-hydroxy-dodecanoyl-ACP + NADP+  (cytosol)
   Genes: SEEN199_RS43815 or SEEN199_RS28760
   MetaNetX MNXR27646

41. 10-methyl-3-hydroxy-dodecanoyl-ACP hydro-lyase, EC 4.2.1.59
   10-methyl-3-hydroxy-dodecanoyl-ACP => 10-methyl-trans-dodec-2-enoyl-ACP + H2O  (cytosol)
   MetaNetX MNXR27647

42. 10-methyl-trans-dodec-2-enoyl-ACPNAD+ oxidoreductase (A-specific), EC 1.3.1.9
   10-methyl-trans-dodec-2-enoyl-ACP + H+ + NADH => 10-methyl-dodecanoyl-ACP + NAD+  (cytosol)
   Genes: SEEN199_RS37520
   MetaNetX MNXR27710

43. 10-methyl-dodecanoyl-ACPmalonyl-[acyl-carrier-protein] C-acyltransferase (decarboxylating), EC 2.3.1.41
   10-methyl-dodecanoyl-ACP + H+ + Malonyl-[acyl-carrier protein] => 12-methyl-3-oxo-tetra-decanoyl-ACP + acyl carrier protein + CO2  (cytosol)
   Genes: SEEN199_RS43825 and SEEN199_RS43805
   MetaNetX MNXR47558

44. 12-methyl-3-oxo-tetra-decanoyl-ACPNADP+ oxidoreductase, EC 1.1.1.100
   12-methyl-3-oxo-tetra-decanoyl-ACP + H+ + NADPH <=> 12-methyl-3-hydroxy-tetra-decanoyl-ACP + NADP+  (cytosol)
   Genes: SEEN199_RS28760 or SEEN199_RS43815
   MetaNetX MNXR27650

45. 12-methyl-3-hydroxy-tetra-decanoyl-ACP hydro-lyase, EC 4.2.1.59
   12-methyl-3-hydroxy-tetra-decanoyl-ACP => 12-methyl-trans-tetra-dec-2-enoyl-ACP + H2O  (cytosol)
   MetaNetX MNXR27651

46. 12-methyl-trans-tetra-dec-2-enoyl-ACPNAD+ oxidoreductase (A-specific), EC 1.3.1.9
   12-methyl-trans-tetra-dec-2-enoyl-ACP + H+ + NADH => 12-methyl-tetra-decanoyl-ACP + NAD+  (cytosol)
   Genes: SEEN199_RS37520
   MetaNetX MNXR27711

47. 12-methyl-tetra-decanoyl-ACPmalonyl-[acyl-carrier-protein] C-acyltransferase (decarboxylating), EC 2.3.1.41
   12-methyl-tetra-decanoyl-ACP + H+ + Malonyl-[acyl-carrier protein] => 14-methyl-3-oxo-hexa-decanoyl-ACP + acyl carrier protein + CO2  (cytosol)
   Genes: SEEN199_RS43805 and SEEN199_RS43825
   MetaNetX MNXR47559

48. 14-methyl-3-oxo-hexa-decanoyl-ACPNADP+ oxidoreductase, EC 1.1.1.100
   14-methyl-3-oxo-hexa-decanoyl-ACP + H+ + NADPH <=> 14-methyl-3-hydroxy-hexa-decanoyl-ACP + NADP+  (cytosol)
   Genes: SEEN199_RS28760 or SEEN199_RS43815
   MetaNetX MNXR27654

49. 14-methyl-3-hydroxy-hexa-decanoyl-ACP hydro-lyase, EC 4.2.1.59
   14-methyl-3-hydroxy-hexa-decanoyl-ACP => 14-methyl-trans-hexa-dec-2-enoyl-ACP + H2O  (cytosol)
   MetaNetX MNXR27655

50. 14-methyl-trans-hexa-dec-2-enoyl-ACPNAD+ oxidoreductase (A-specific), EC 1.3.1.9
   14-methyl-trans-hexa-dec-2-enoyl-ACP + H+ + NADH => 14-methyl-hexa-decanoyl-ACP + NAD+  (cytosol)
   Genes: SEEN199_RS37520
   MetaNetX MNXR27712

51. 10-methyl-trans-undec-2-enoyl-ACPNAD+ oxidoreductase (A-specific), EC 1.3.1.9
   10-methyl-trans-undec-2-enoyl-ACP + H+ + NADH => 10-methyl-undecanoyl-ACP + NAD+  (cytosol)
   Genes: SEEN199_RS37520
   MetaNetX MNXR27722

52. 10-methyl-undecanoyl-ACPmalonyl-[acyl-carrier-protein] C-acyltransferase (decarboxylating), EC 2.3.1.41
   10-methyl-undecanoyl-ACP + H+ + Malonyl-[acyl-carrier protein] => 12-methyl-3-oxo-tridecanoyl-ACP + acyl carrier protein + CO2  (cytosol)
   Genes: SEEN199_RS43825 and SEEN199_RS43805
   MetaNetX MNXR47572

53. 12-methyl-3-oxo-tridecanoyl-ACPNADP+ oxidoreductase, EC 1.1.1.100
   12-methyl-3-oxo-tridecanoyl-ACP + H+ + NADPH <=> 12-methyl-3-hydroxy-tridecanoyl-ACP + NADP+  (cytosol)
   Genes: SEEN199_RS28760 or SEEN199_RS43815
   MetaNetX MNXR27700

54. 12-methyl-trans-tridec-2-enoyl-ACPNAD+ oxidoreductase (A-specific), EC 1.3.1.9
   12-methyl-trans-tridec-2-enoyl-ACP + H+ + NADH => 12-methyl-tridecanoyl-ACP + NAD+  (cytosol)
   Genes: SEEN199_RS37520
   MetaNetX MNXR27723

55. 12-methyl-tridecanoyl-ACPmalonyl-[acyl-carrier-protein] C-acyltransferase (decarboxylating), EC 2.3.1.41
   12-methyl-tridecanoyl-ACP + H+ + Malonyl-[acyl-carrier protein] => 14-methyl-3-oxo-pentadecanoyl-ACP + acyl carrier protein + CO2  (cytosol)
   Genes: SEEN199_RS43825 and SEEN199_RS43805
   MetaNetX MNXR47573

56. 14-methyl-3-oxo-pentadecanoyl-ACPNADP+ oxidoreductase, EC 1.1.1.100
   14-methyl-3-oxo-pentadecanoyl-ACP + H+ + NADPH <=> 14-methyl-3-hydroxy-pentadecanoyl-ACP + NADP+  (cytosol)
   Genes: SEEN199_RS43815 or SEEN199_RS28760
   MetaNetX MNXR27704

57. 14-methyl-trans-pentadec-2-enoyl-ACPNAD+ oxidoreductase (A-specific), EC 1.3.1.9
   14-methyl-trans-pentadec-2-enoyl-ACP + H+ + NADH => 14-methyl-pentadecanoyl-ACP + NAD+  (cytosol)
   Genes: SEEN199_RS37520
   MetaNetX MNXR27724

58. 4-methyl-trans-pent-2-enoyl-ACPNAD+ oxidoreductase (A-specific), EC 1.3.1.9
   4-methyl-trans-pent-2-enoyl-ACP + H+ + NADH => 4-methyl-pentanoyl-ACP + NAD+  (cytosol)
   Genes: SEEN199_RS37520
   MetaNetX MNXR27719

59. 4-methyl-pentanoyl-ACPmalonyl-[acyl-carrier-protein] C-acyltransferase (decarboxylating), EC 2.3.1.41
   4-methyl-pentanoyl-ACP + H+ + Malonyl-[acyl-carrier protein] => 6-methyl-3-oxo-heptanoyl-ACP + acyl carrier protein + CO2  (cytosol)
   Genes: SEEN199_RS43805 and SEEN199_RS43825
   MetaNetX MNXR47569

60. 6-methyl-3-oxo-heptanoyl-ACPNADP+ oxidoreductase, EC 1.1.1.100
   6-methyl-3-oxo-heptanoyl-ACP + H+ + NADPH <=> 6-methyl-3-hydroxy-heptanoyl-ACP + NADP+  (cytosol)
   Genes: SEEN199_RS43815 or SEEN199_RS28760
   MetaNetX MNXR27688

61. 6-methyl-trans-hept-2-enoyl-ACPNAD+ oxidoreductase (A-specific), EC 1.3.1.9
   6-methyl-trans-hept-2-enoyl-ACP + H+ + NADH => 6-methyl-heptanoyl-ACP + NAD+  (cytosol)
   Genes: SEEN199_RS37520
   MetaNetX MNXR27720

62. 6-methyl-heptanoyl-ACPmalonyl-[acyl-carrier-protein] C-acyltransferase (decarboxylating), EC 2.3.1.41
   6-methyl-heptanoyl-ACP + H+ + Malonyl-[acyl-carrier protein] => 8-methyl-3-oxo-nonanoyl-ACP + acyl carrier protein + CO2  (cytosol)
   Genes: SEEN199_RS43825 and SEEN199_RS43805
   MetaNetX MNXR47570

63. 8-methyl-3-oxo-nonanoyl-ACPNADP+ oxidoreductase, EC 1.1.1.100
   8-methyl-3-oxo-nonanoyl-ACP + H+ + NADPH <=> 8-methyl-3-hydroxy-nonanoyl-ACP + NADP+  (cytosol)
   Genes: SEEN199_RS43815 or SEEN199_RS28760
   MetaNetX MNXR27692

64. 8-methyl-trans-non-2-enoyl-ACPNAD+ oxidoreductase (A-specific), EC 1.3.1.9
   8-methyl-trans-non-2-enoyl-ACP + H+ + NADH => 8-methyl-nonanoyl-ACP + NAD+  (cytosol)
   Genes: SEEN199_RS37520
   MetaNetX MNXR27721

65. 8-methyl-nonanoyl-ACPmalonyl-[acyl-carrier-protein] C-acyltransferase (decarboxylating), EC 2.3.1.41
   8-methyl-nonanoyl-ACP + H+ + Malonyl-[acyl-carrier protein] => 10-methyl-3-oxo-undecanoyl-ACP + acyl carrier protein + CO2  (cytosol)
   Genes: SEEN199_RS43805 and SEEN199_RS43825
   MetaNetX MNXR47571

66. 10-methyl-3-oxo-undecanoyl-ACPNADP+ oxidoreductase, EC 1.1.1.100
   10-methyl-3-oxo-undecanoyl-ACP + H+ + NADPH <=> 10-methyl-3-hydroxy-undecanoyl-ACP + NADP+  (cytosol)
   Genes: SEEN199_RS28760 or SEEN199_RS43815
   MetaNetX MNXR27696

67. 3-hydroxyacyl-CoA dehydratase (3-hydroxyisobutyryl-CoA), EC 4.2.1.17
   2-Methylprop-2-enoyl-CoA + H2O => (S)-3-Hydroxyisobutyryl-CoA  (cytosol)
   Genes: SEEN199_RS24240 or SEEN199_RS30685
   MetaNetX MNXR32870

68. 2-Methylprop-2-enoyl-CoA (2-Methylbut-2-enoyl-CoA), EC 4.2.1.17
   2-methylcrotonoyl-CoA(4-) + H2O <=> (2S,3S)-3-hydroxy-2-methylbutanoyl-CoA(4-)  (cytosol)
   Genes: SEEN199_RS30685 or SEEN199_RS24240
   MetaNetX MNXR1873

69. 3-hydroxyacyl-CoA dehydrogenase (2-Methylacetoacetyl-CoA), EC 1.1.1.35
   (2S,3S)-3-hydroxy-2-methylbutanoyl-CoA(4-) + NAD+ <=> 2-methylacetoacetyl-CoA(4-) + H+ + NADH  (cytosol)
   Genes: (unknown gene and (SEEN199_RS30685 or SEEN199_RS24240)) or (SEEN199_RS30685 or SEEN199_RS24240)
   MetaNetX MNXR2909

70. Fatty-Acid- Coenzyme A Ligase (Tetradecanoate), EC 6.2.1.3
   ATP + CoA + tetradecanoate (n-C14:0) => AMP + Diphosphate + Tetradecanoyl-CoA (n-C14:0CoA)  (cytosol)
   Genes: SEEN199_RS31705 or WP_001532413.1

71. C160 Fatty Acid Activation, EC 6.2.1.3
   ATP + CoA + Hexadecanoate (n-C16:0) => AMP + Palmitoyl-CoA (n-C16:0CoA) + Diphosphate  (cytosol)
   Genes: WP_001532413.1 or SEEN199_RS31705

72. Fatty-Acid- Coenzyme A Ligase (Hexadecenoate)
   ATP + CoA + Hexadecenoate (n-C16:1) <=> AMP + Hexadecenoyl-CoA (n-C16:1CoA) + Diphosphate  (cytosol)
   Genes: WP_001532413.1 or SEEN199_RS31705
   MetaNetX MNXR99156

73. C180 Fatty Acid Activation, EC 6.2.1.3
   ATP + CoA + octadecanoate (n-C18:0) => AMP + Diphosphate + Stearoyl-CoA (n-C18:0CoA)  (cytosol)
   Genes: WP_001532413.1 or SEEN199_RS31705

74. C181 Fatty Acid Activation, EC 6.2.1.3
   ATP + CoA + octadecenoate (n-C18:1) => AMP + Octadecenoyl-CoA (n-C18:1CoA) + Diphosphate  (cytosol)
   Genes: SEEN199_RS31705 or WP_001532413.1

75. fatty-acid--CoA ligase (ANTEISO15), EC 6.2.1.3
   ATP + CoA + Fatty acid (Anteiso-C15:0) <=> fa4coa,Anteiso-C15:0 CoA Anteisopentadecanoyl-CoA + AMP + Diphosphate  (cytosol)
   Genes: SEEN199_RS31705 or WP_001532413.1
   MetaNetX MNXR27602

76. fatty-acid--CoA ligase (ANTEISO17), EC 6.2.1.3
   ATP + CoA + Fatty acid (Anteiso-C17:0) <=> fa12coa,Anteiso-C17:0 CoA Anteisoheptadecanoyl-CoA + AMP + Diphosphate  (cytosol)
   Genes: SEEN199_RS31705 or WP_001532413.1
   MetaNetX MNXR27605

77. fatty-acid--CoA ligase (ISO14), EC 6.2.1.3
   ATP + CoA + Fatty acid (Iso-C14:0) <=> AMP + fa1coa,Iso-C14:0 CoA Isotetradecanoyl-CoA + Diphosphate  (cytosol)
   Genes: WP_001532413.1 or SEEN199_RS31705
   MetaNetX MNXR27601

78. fatty-acid--CoA ligase (ISO15), EC 6.2.1.3
   ATP + CoA + Fatty acid (Iso-C15:0) <=> AMP + fa3coa,Iso-C15:0 CoA Isopentadecanoyl-CoA + Diphosphate  (cytosol)
   Genes: WP_001532413.1 or SEEN199_RS31705
   MetaNetX MNXR27603

79. fatty-acid--CoA ligase (ISO16), EC 6.2.1.3
   ATP + CoA + Fatty acid (iso-C16:0) <=> AMP + fa6coa,Iso-C16:0 CoA Isohexadecanoyl-CoA + Diphosphate  (cytosol)
   Genes: SEEN199_RS31705 or WP_001532413.1
   MetaNetX MNXR27604

80. fatty-acid--CoA ligase (ISO17), EC 6.2.1.3
   ATP + CoA + Fatty acid (Iso-C17:0) <=> AMP + fa11coa, Iso-C17:0 CoA Isoheptadecanoyl-CoA + Diphosphate  (cytosol)
   Genes: SEEN199_RS31705 or WP_001532413.1
   MetaNetX MNXR27606

81. 3-hydroxyacyl-CoA dehydrogenase (acetoacetyl-CoA), EC 1.1.1.35
   Acetoacetyl-CoA + H+ + NADH <=> (S)-3-hydroxybutanoyl-CoA(4-) + NAD+  (cytosol)
   Genes: (unknown gene and (SEEN199_RS30685 or SEEN199_RS24240)) or (SEEN199_RS30685 or SEEN199_RS24240)
   MetaNetX MNXR2899

82. 3-hydroxyacyl-CoA dehydratase (3-hydroxybutanoyl-CoA), EC 4.2.1.17
   (S)-3-hydroxybutanoyl-CoA(4-) <=> crotonoyl-CoA(4-) + H2O  (cytosol)
   Genes: SEEN199_RS30685 or SEEN199_RS24240
   MetaNetX MNXR1863

83. 3-hydroxyacyl-CoA dehydrogenase (3-oxohexanoyl-CoA), EC 1.1.1.35
   3-Oxohexanoyl-CoA + H+ + NADH <=> (S)-3-Hydroxyhexanoyl-CoA + NAD+  (cytosol)
   Genes: (unknown gene and (SEEN199_RS24240 or SEEN199_RS30685)) or (SEEN199_RS30685 or SEEN199_RS24240)
   MetaNetX MNXR2901

84. 3-hydroxyacyl-CoA dehydrogenase (3-oxooctanoyl-CoA), EC 1.1.1.35
   3-Oxooctanoyl-CoA + H+ + NADH <=> (S)-3-Hydroxyoctanoyl-CoA + NAD+  (cytosol)
   Genes: ((SEEN199_RS24240 or SEEN199_RS30685) and unknown gene) or (SEEN199_RS24240 or SEEN199_RS30685)
   MetaNetX MNXR2902

85. 3-hydroxyacyl-CoA dehydratase (3-hydroxyoctanoyl-CoA), EC 4.2.1.17
   (S)-3-Hydroxyoctanoyl-CoA <=> H2O + trans-Oct-2-enoyl-CoA  (cytosol)
   Genes: SEEN199_RS24240 or SEEN199_RS30685
   MetaNetX MNXR1867

86. 3-hydroxyacyl-CoA dehydrogenase (3-oxodecanoyl-CoA), EC 1.1.1.35
   3-Oxodecanoyl-CoA + H+ + NADH <=> (S)-3-Hydroxydecanoyl-CoA + NAD+  (cytosol)
   Genes: (unknown gene and (SEEN199_RS30685 or SEEN199_RS24240)) or (SEEN199_RS24240 or SEEN199_RS30685)
   MetaNetX MNXR2903

87. 3-hydroxyacyl-CoA dehydratase (3-hydroxydecanoyl-CoA), EC 4.2.1.17
   (S)-3-Hydroxydecanoyl-CoA <=> trans-Dec-2-enoyl-CoA + H2O  (cytosol)
   Genes: SEEN199_RS30685 or SEEN199_RS24240
   MetaNetX MNXR1868

88. 3-hydroxyacyl-CoA dehydrogenase (3-oxododecanoyl-CoA), EC 1.1.1.35
   3-Oxododecanoyl-CoA + H+ + NADH <=> (S)-3-Hydroxydodecanoyl-CoA + NAD+  (cytosol)
   Genes: (unknown gene and (SEEN199_RS24240 or SEEN199_RS30685)) or (SEEN199_RS24240 or SEEN199_RS30685)
   MetaNetX MNXR2904

89. 3-hydroxyacyl-CoA dehydratase (3-hydroxydodecanoyl-CoA), EC 4.2.1.17
   (S)-3-Hydroxydodecanoyl-CoA <=> trans-Dodec-2-enoyl-CoA + H2O  (cytosol)
   Genes: SEEN199_RS30685 or SEEN199_RS24240
   MetaNetX MNXR1869

90. 3-hydroxyacyl-CoA dehydrogenase (3-oxotetradecanoyl-CoA), EC 1.1.1.35
   3-Oxotetradecanoyl-CoA + H+ + NADH <=> (S)-3-Hydroxytetradecanoyl-CoA + NAD+  (cytosol)
   Genes: (unknown gene and (SEEN199_RS30685 or SEEN199_RS24240)) or (SEEN199_RS24240 or SEEN199_RS30685)
   MetaNetX MNXR2905

91. 3-hydroxyacyl-CoA dehydratase (3-hydroxytetradecanoyl-CoA), EC 4.2.1.17
   (S)-3-Hydroxytetradecanoyl-CoA <=> H2O + trans-Tetradec-2-enoyl-CoA  (cytosol)
   Genes: SEEN199_RS24240 or SEEN199_RS30685
   MetaNetX MNXR1870

92. 3-hydroxyacyl-CoA dehydrogenase (3-oxohexadecanoyl-CoA), EC 1.1.1.35
   3-oxopalmitoyl-CoA(4-) + H+ + NADH <=> (S)-3-Hydroxyhexadecanoyl-CoA + NAD+  (cytosol)
   Genes: ((SEEN199_RS30685 or SEEN199_RS24240) and unknown gene) or (SEEN199_RS30685 or SEEN199_RS24240)
   MetaNetX MNXR2906

93. 3-hydroxyacyl-CoA dehydratase (3-hydroxyhexadecanoyl-CoA), EC 4.2.1.17
   (S)-3-Hydroxyhexadecanoyl-CoA <=> H2O + trans-Hexadec-2-enoyl-CoA  (cytosol)
   Genes: SEEN199_RS24240 or SEEN199_RS30685
   MetaNetX MNXR1871

94. 3-hydroxyadipyl-CoA dehydrogenase (NADH), EC 1.1.1.35
   (3S)-3-Hydroxyadipyl-CoA + NAD+ => H+ + NADH + 3-Oxoadipyl-CoA  (cytosol)
   Genes: ((SEEN199_RS24240 or SEEN199_RS30685) and unknown gene) or (SEEN199_RS24240 or SEEN199_RS30685)
   MetaNetX MNXR60328

95. beta-ketoacyl-ACP synthase, EC 2.3.1.41
   Acetyl-ACP + H+ + Malonyl-[acyl-carrier protein] => acyl carrier protein + Acetoacetyl-ACP + CO2  (cytosol)
   Genes: (SEEN199_RS43805 and SEEN199_RS43825) or SEEN199_RS30735
   MetaNetX MNXR83172

96. 3-oxoacyl-[acyl-carrier-protein] reductase (n-C4:0), EC 1.1.1.100
   Acetoacetyl-ACP + H+ + NADPH <=> (3R)-3-Hydroxyacyl-[acyl-carrier protein] + NADP+  (cytosol)
   Genes: SEEN199_RS43815 or SEEN199_RS28760
   MetaNetX MNXR74285

97. 3-hydroxyacyl-[acyl-carrier-protein] dehydratase (n-C4:0), EC 4.2.1.59
   (3R)-3-Hydroxyacyl-[acyl-carrier protein] => But-2-enoyl-[acyl-carrier protein] + H2O  (cytosol)
   MetaNetX MNXR71008

98. enoyl-[acyl-carrier-protein] reductase (NADH) (n-C4:0), EC 1.3.1.9
   But-2-enoyl-[acyl-carrier protein] + H+ + NADH => Butyryl-ACP (n-C4:0ACP) + NAD+  (cytosol)
   Genes: SEEN199_RS37520

99. 3-oxoacyl-[acyl-carrier-protein] synthase (n-C6:0), EC 2.3.1.41
   Butyryl-ACP (n-C4:0ACP) + H+ + Malonyl-[acyl-carrier protein] => 3-Oxohexanoyl-[acyl-carrier protein] + acyl carrier protein + CO2  (cytosol)
   Genes: (SEEN199_RS43825 and SEEN199_RS43805) or SEEN199_RS30735
   MetaNetX MNXR81385

100. 3-oxoacyl-[acyl-carrier-protein] reductase (n-C6:0), EC 1.1.1.100
   3-Oxohexanoyl-[acyl-carrier protein] + H+ + NADPH <=> (R)-3-Hydroxyhexanoyl-[acyl-carrier protein] + NADP+  (cytosol)
   Genes: SEEN199_RS28760 or SEEN199_RS43815
   MetaNetX MNXR68190

101. 3-hydroxyacyl-[acyl-carrier-protein] dehydratase (n-C6:0), EC 4.2.1.59
   (R)-3-Hydroxyhexanoyl-[acyl-carrier protein] => H2O + trans-Hex-2-enoyl-[acyl-carrier protein]  (cytosol)
   MetaNetX MNXR68177

102. enoyl-[acyl-carrier-protein] reductase (NADH) (n-C6:0), EC 1.3.1.9
   H+ + NADH + trans-Hex-2-enoyl-[acyl-carrier protein] => Hexanoyl-ACP (n-C6:0ACP) + NAD+  (cytosol)
   Genes: SEEN199_RS37520
   MetaNetX MNXR68780

103. 3-oxoacyl-[acyl-carrier-protein] synthase (n-C8:0), EC 2.3.1.41
   H+ + Hexanoyl-ACP (n-C6:0ACP) + Malonyl-[acyl-carrier protein] => 3-Oxooctanoyl-[acyl-carrier protein] + acyl carrier protein + CO2  (cytosol)
   Genes: (SEEN199_RS43805 and SEEN199_RS43825) or SEEN199_RS30735
   MetaNetX MNXR81386

104. 3-oxoacyl-[acyl-carrier-protein] reductase (n-C8:0), EC 1.1.1.100
   3-Oxooctanoyl-[acyl-carrier protein] + H+ + NADPH <=> (R)-3-Hydroxyoctanoyl-[acyl-carrier protein] + NADP+  (cytosol)
   Genes: SEEN199_RS43815 or SEEN199_RS28760
   MetaNetX MNXR68191

105. 3-hydroxyacyl-[acyl-carrier-protein] dehydratase (n-C8:0), EC 4.2.1.59
   (R)-3-Hydroxyoctanoyl-[acyl-carrier protein] => H2O + trans-Oct-2-enoyl-[acyl-carrier protein]  (cytosol)
   MetaNetX MNXR68178

106. enoyl-[acyl-carrier-protein] reductase (NADH) (n-C8:0), EC 1.3.1.9
   H+ + NADH + trans-Oct-2-enoyl-[acyl-carrier protein] => NAD+ + Octanoyl-ACP (n-C8:0ACP)  (cytosol)
   Genes: SEEN199_RS37520
   MetaNetX MNXR68782

107. 3-oxoacyl-[acyl-carrier-protein] synthase (n-C10:0), EC 2.3.1.41
   H+ + Malonyl-[acyl-carrier protein] + Octanoyl-ACP (n-C8:0ACP) => 3-Oxodecanoyl-[acyl-carrier protein] + acyl carrier protein + CO2  (cytosol)
   Genes: (SEEN199_RS43805 and SEEN199_RS43825) or SEEN199_RS30735
   MetaNetX MNXR81380

108. 3-oxoacyl-[acyl-carrier-protein] reductase (n-C10:0), EC 1.1.1.100
   3-Oxodecanoyl-[acyl-carrier protein] + H+ + NADPH <=> (R)-3-Hydroxydecanoyl-[acyl-carrier protein] + NADP+  (cytosol)
   Genes: SEEN199_RS43815 or SEEN199_RS28760
   MetaNetX MNXR68183

109. 3-hydroxyacyl-[acyl-carrier-protein] dehydratase (n-C10:0), EC 4.2.1.59
   (R)-3-Hydroxydecanoyl-[acyl-carrier protein] => H2O + trans-Dec-2-enoyl-[acyl-carrier protein]  (cytosol)
   MetaNetX MNXR68167

110. enoyl-[acyl-carrier-protein] reductase (NADH) (n-C10:0), EC 1.3.1.9
   H+ + NADH + trans-Dec-2-enoyl-[acyl-carrier protein] => Decanoyl-ACP (n-C10:0ACP) + NAD+  (cytosol)
   Genes: SEEN199_RS37520
   MetaNetX MNXR68768

111. 3-oxoacyl-[acyl-carrier-protein] synthase (n-C12:0), EC 2.3.1.41
   Decanoyl-ACP (n-C10:0ACP) + H+ + Malonyl-[acyl-carrier protein] => 3-Oxododecanoyl-[acyl-carrier protein] + acyl carrier protein + CO2  (cytosol)
   Genes: (SEEN199_RS43805 and SEEN199_RS43825) or SEEN199_RS30735
   MetaNetX MNXR81381

112. 3-oxoacyl-[acyl-carrier-protein] reductase (n-C12:0), EC 1.1.1.100
   3-Oxododecanoyl-[acyl-carrier protein] + H+ + NADPH <=> (R)-3-Hydroxydodecanoyl-[acyl-carrier protein] + NADP+  (cytosol)
   Genes: SEEN199_RS43815 or SEEN199_RS28760
   MetaNetX MNXR68184

113. 3-hydroxyacyl-[acyl-carrier-protein] dehydratase (n-C12:0), EC 4.2.1.59
   (R)-3-Hydroxydodecanoyl-[acyl-carrier protein] => H2O + trans-Dodec-2-enoyl-[acyl-carrier protein]  (cytosol)
   MetaNetX MNXR68168

114. enoyl-[acyl-carrier-protein] reductase (NADH) (n-C12:0), EC 1.3.1.9
   H+ + NADH + trans-Dodec-2-enoyl-[acyl-carrier protein] => Dodecanoyl-ACP (n-C12:0ACP) + NAD+  (cytosol)
   Genes: SEEN199_RS37520
   MetaNetX MNXR68770

115. 3-oxoacyl-[acyl-carrier-protein] synthase (n-C14:0), EC 2.3.1.41
   Dodecanoyl-ACP (n-C12:0ACP) + H+ + Malonyl-[acyl-carrier protein] => 3-Oxotetradecanoyl-[acyl-carrier protein] + acyl carrier protein + CO2  (cytosol)
   Genes: (SEEN199_RS43805 and SEEN199_RS43825) or SEEN199_RS30735
   MetaNetX MNXR81382

116. 3-oxoacyl-[acyl-carrier-protein] reductase (n-C14:0), EC 1.1.1.100
   3-Oxotetradecanoyl-[acyl-carrier protein] + H+ + NADPH <=> (R)-3-Hydroxytetradecanoyl-[acyl-carrier protein] + NADP+  (cytosol)
   Genes: SEEN199_RS28760 or SEEN199_RS43815
   MetaNetX MNXR68185

117. 3-hydroxyacyl-[acyl-carrier-protein] dehydratase (n-C14:0), EC 4.2.1.59
   (R)-3-Hydroxytetradecanoyl-[acyl-carrier protein] => H2O + trans-Tetradec-2-enoyl-[acyl-carrier protein]  (cytosol)
   MetaNetX MNXR68170

118. enoyl-[acyl-carrier-protein] reductase (NADH) (n-C14:0), EC 1.3.1.9
   H+ + NADH + trans-Tetradec-2-enoyl-[acyl-carrier protein] => Myristoyl-ACP (n-C14:0ACP) + NAD+  (cytosol)
   Genes: SEEN199_RS37520
   MetaNetX MNXR68773

119. 3-oxoacyl-[acyl-carrier-protein] synthase (n-C16:0), EC 2.3.1.41
   H+ + Malonyl-[acyl-carrier protein] + Myristoyl-ACP (n-C14:0ACP) => 3-Oxohexadecanoyl-[acyl-carrier protein] + acyl carrier protein + CO2  (cytosol)
   Genes: (SEEN199_RS43825 and SEEN199_RS43805) or SEEN199_RS30735
   MetaNetX MNXR81383

120. 3-oxoacyl-[acyl-carrier-protein] reductase (n-C16:0), EC 1.1.1.100
   3-Oxohexadecanoyl-[acyl-carrier protein] + H+ + NADPH <=> R-3-hydroxypalmitoyl-[acyl-carrier protein] + NADP+  (cytosol)
   Genes: SEEN199_RS28760 or SEEN199_RS43815
   MetaNetX MNXR68186

121. 3-hydroxyacyl-[acyl-carrier-protein] dehydratase (n-C16:0), EC 4.2.1.59
   R-3-hydroxypalmitoyl-[acyl-carrier protein] => H2O + trans-Hexadec-2-enoyl-[acyl-carrier protein]  (cytosol)
   MetaNetX MNXR68172

122. enoyl-[acyl-carrier-protein] reductase (NADH) (n-C16:0), EC 1.3.1.9
   H+ + NADH + trans-Hexadec-2-enoyl-[acyl-carrier protein] => NAD+ + Palmitoyl-ACP (n-C16:0ACP)  (cytosol)
   Genes: SEEN199_RS37520
   MetaNetX MNXR74372

123. 3-oxoacyl-[acyl-carrier-protein] synthase (n-C18:0), EC 2.3.1.41
   H+ + Malonyl-[acyl-carrier protein] + Palmitoyl-ACP (n-C16:0ACP) => 3-Oxooctadecanoyl-[acyl-carrier protein] + acyl carrier protein + CO2  (cytosol)
   Genes: SEEN199_RS43805 and SEEN199_RS43825
   MetaNetX MNXR79893

124. 3-oxoacyl-[acyl-carrier-protein] reductase (n-C18:0), EC 1.1.1.100
   3-Oxooctadecanoyl-[acyl-carrier protein] + H+ + NADPH <=> (R)-3-Hydroxyoctadecanoyl-[acyl-carrier protein] + NADP+  (cytosol)
   Genes: SEEN199_RS43815 or SEEN199_RS28760
   MetaNetX MNXR27735

125. 3-hydroxyacyl-[acyl-carrier-protein] dehydratase (n-C18:0), EC 4.2.1.59
   (R)-3-Hydroxyoctadecanoyl-[acyl-carrier protein] => H2O + trans-octadec-2-enoyl-[acyl-carrier protein]  (cytosol)
   MetaNetX MNXR27736

126. enoyl-[acyl-carrier-protein] reductase (NADH) (n-C18:0), EC 1.3.1.9
   H+ + NADH + trans-octadec-2-enoyl-[acyl-carrier protein] => NAD+ + Octadecanoyl-ACP (n-C18:0ACP)  (cytosol)
   Genes: SEEN199_RS37520
   MetaNetX MNXR27738

127. Palmitoyl Coenzyme A Hydrolase
   docosanoylcoa + H2O <=> CoA + Behenic acid + H+  (cytosol)
   Genes: SEEN199_RS28315 or WP_000425484.1
   MetaNetX MNXR103463

128. Palmitoyl Coenzyme A Hydrolase, EC 3.1.2.2
   H2O + tetracosanoyl-CoA (n-C24:0CoA) <=> CoA + H+ + lignocerate  (cytosol)
   Genes: SEEN199_RS28315 or WP_000425484.1

129. RE3237
   H2O + nervonyl coenzyme A <=> CoA + H+ + nervonate  (cytosol)
   Genes: SEEN199_RS28315 or WP_000425484.1
   MetaNetX MNXR103843

130. RE3238
   11-cis-eicosenoyl-CoA + H2O <=> Eicosenoic acid + CoA + H+  (cytosol)
   Genes: SEEN199_RS28315 or WP_000425484.1
   MetaNetX MNXR103844

131. RE3239
   cis-13-docosenoyl-CoA + H2O <=> CoA + docosenoic acid (C22:1) + H+  (cytosol)
   Genes: WP_000425484.1 or SEEN199_RS28315
   MetaNetX MNXR103845